One subsystem of Bacillus_subtilis_subsp._subtilis_str._168_SEED_model (yw595/SEED), a genome-scale metabolic model of Bacillus subtilis subsp. subtilis str. 168: 5 reactions and 5 genes.

1. adenosylcobinamide amidohydrolase, EC 3.5.1.90
   1-Aminopropan-2-ol + Adenosylcobyric acid ⇌ H2O + Adenosyl cobinamide  (cytosol)
   Genes: peg.3322

2. ATP:cobinamide Cobeta-adenosyltransferase, EC 2.5.1.17
   ATP + Cobinamide ⇌ Triphosphate + Adenosyl cobinamide  (cytosol)
   Genes: peg.3321

3. ATP:cob(I)yrinic acid-a,c-diamide Cobeta-adenosyltransferase, EC 2.5.1.17
   ATP + Cob(I)yrinate diamide ⇌ Triphosphate + Adenosyl cobyrinate diamide  (cytosol)
   Genes: peg.3321

4. cob(I)alamin adenosyltransferase, EC 2.5.1.17
   ATP + Cbl ⇌ Calomide + Triphosphate  (cytosol)
   Genes: peg.3321

5. S-Adenosyl-L-methionine:uroporphyrin-III C-methyltransferase, EC 1.3.1.76
   NAD + Precorrin 2 ⇌ NADH + H+ + Sirohydrochlorin  (cytosol)
   Genes: (peg.1563 and peg.1565) or (peg.329)

Subsystem: Coenzyme B12 biosynthesis